One subsystem of JB_bin_11_pep (JianfengLiu1/Biohydrogen_GEMs_iMeta), a genome-scale metabolic model of an organism or community that the file does not name: 1 reaction.
The model file names no subsystems; reactions are grouped by the subsystem or pathway that their identifiers have in BiGG, VMH, KEGG or MetaCyc, so a group may be only a fragment of its pathway.

Boundary reactions, extracellular space, leaves the system: Hydroxylamine.

Subsystem: Transport of unknown mechanism